A KEGG organism pathway
Organism: Nocardiopsis moroccensis ZS3416R2A (Prokaryotes > Bacteria > Actinomycetota > Streptosporangiales)
Derived from the reference map by orthology, which does not show that the pathway is active here.
Only part of this genome's gene assignments is listed here.

Reactions
  Pyruvate => (S)-2-Acetolactate. (S)-2-Acetolactate + CO2 <=> 2 Pyruvate (R00226, EC 2.2.1.6). Catalysed by acetolactate synthase I/III small subunit: ilvN (ACUKCB_26260).
  2-Oxobutanoate => (S)-2-Aceto-2-hydroxybutanoate. Pyruvate + 2-Oxobutanoate <=> (S)-2-Aceto-2-hydroxybutanoate + CO2 (R08648, EC 2.2.1.6). Catalysed by acetolactate synthase I/III small subunit: ilvN.
  2-Oxoglutarate => Succinyl-CoA. 2-Oxoglutarate + CoA + NAD+ <=> Succinyl-CoA + CO2 + NADH + H+ (R08549, EC 1.2.1.105). Catalysed by dihydrolipoyl dehydrogenase: lpdA (ACUKCB_12285), lpdA (ACUKCB_20330).
  2-Oxoadipate => Glutaryl-CoA. 2-Oxoadipate + CoA + NAD+ <=> Glutaryl-CoA + CO2 + NADH + H+ (R01933, EC 1.2.1.-). Catalysed by dihydrolipoyl dehydrogenase: lpdA.
  Pyruvate => Acetyl-CoA. Pyruvate + CoA + NAD+ <=> Acetyl-CoA + CO2 + NADH + H+ (R00209, EC 1.2.1.104). Catalysed by dihydrolipoyl dehydrogenase: lpdA.
  3-Methyl-2-oxobutanoic acid => 2-Methylpropanoyl-CoA. 3-Methyl-2-oxobutanoic acid + CoA + NAD+ <=> 2-Methylpropanoyl-CoA + CO2 + NADH + H+ (R01210, EC 1.2.1.25). Catalysed by dihydrolipoyl dehydrogenase: lpdA.
  (S)-3-Methyl-2-oxopentanoic acid => (S)-2-Methylbutanoyl-CoA. (S)-3-Methyl-2-oxopentanoic acid + CoA + NAD+ <=> (S)-2-Methylbutanoyl-CoA + CO2 + NADH + H+ (R03171, EC 1.2.1.25). Catalysed by dihydrolipoyl dehydrogenase: lpdA.
  4-Methyl-2-oxopentanoate => 3-Methylbutanoyl-CoA. 4-Methyl-2-oxopentanoate + CoA + NAD+ <=> 3-Methylbutanoyl-CoA + CO2 + NADH + H+ (R01651, EC 1.2.1.25). Catalysed by dihydrolipoyl dehydrogenase: lpdA.

The pathway described above: 2-Oxocarboxylic acid metabolism - Nocardiopsis moroccensis ZS3416R2A
KEGG pathway nmor01210
Class: Pathway map
